SRR22360842_bin.8 (ParkinsonLab/Chicken_microbiome): reductive TCA cycle I
Organism: an organism or community that the file does not name
7 reactions and 1 gene.

reaction | equation | compartment | EC | gene rule | PMID
Isocitrate:NADP+ oxidoreductase (decarboxylating) | NADP + Isocitrate → CO2 + NADPH + 2-Oxoglutarate | cytosol | 1.1.1.42 | k141_44087_2155_1223 | -
Isocitrate:NADP+ oxidoreductase (decarboxylating) | NADP + Isocitrate ⇌ H+ + NADPH + Oxalosuccinate | cytosol | 1.1.1.42 | k141_44087_2155_1223 | -
oxalosuccinate carboxy-lyase (2-oxoglutarate-forming) | H+ + Oxalosuccinate → CO2 + 2-Oxoglutarate | cytosol | 1.1.1.42 | k141_44087_2155_1223 | -
Isocitrate:NADP+ oxidoreductase | NADP + D-threo-Isocitric acid ⇌ H+ + NADPH + Oxalosuccinate | cytosol | 1.1.1.42 | k141_44087_2155_1223 | -
Isocitrate:NADP+ oxidoreductase | NADP + D-erythro-Isocitric acid ⇌ H+ + NADPH + Oxalosuccinate | cytosol | 1.1.1.42 | k141_44087_2155_1223 | -
Isocitrate:NADP+ oxidoreductase (decarboxylating) | NADP + D-threo-Isocitric acid → CO2 + NADPH + 2-Oxoglutarate | cytosol | 1.1.1.42 | k141_44087_2155_1223 | -
Isocitrate:NADP+ oxidoreductase (decarboxylating) | NADP + D-erythro-Isocitric acid → CO2 + NADPH + 2-Oxoglutarate | cytosol | 1.1.1.42 | k141_44087_2155_1223 | -